glycogen degradation I in an organism or community that the file does not name
Subsystem of SRR22360819_bin.4 (ParkinsonLab/Chicken_microbiome), a genome-scale metabolic model of an organism or community that the file does not name. It holds 9 reactions and 2 genes.

- Glucose-1-phosphate ⇌ D-glucose-6-phosphate in the cytosol. alpha-D-Glucose 1-phosphate 1,6-phosphomutase (EC 5.4.2.2, 2.7.5.1), encoded by k141_173562_12113_13705. KEGG R08639; MetaNetX MNXR102548.
- Ribose 1-phosphate ⇌ ribose-5-phosphate in the cytosol. D-Ribose 1,5-phosphomutase (EC 5.4.2.2, 2.7.5.1), encoded by k141_173562_12113_13705. MetaNetX MNXR106810.
- alpha-D-Hexose 1-phosphate ⇌ alpha-D-Hexose 6-phosphate in the cytosol. alpha-D-Hexose 1-phosphate 1,6-phosphomutase (EC 5.4.2.2, 2.7.5.1), encoded by k141_173562_12113_13705. KEGG R03319; MetaNetX MNXR108091.
- Maltose + Amylotriose ⇌ D-Glucose + Maltotetraose in the cytosol. Amylomaltase (maltotriose) (EC 2.4.1.25, 2.4.1.3), encoded by k141_17333_3405_4886. MetaNetX MNXR95800.
- Maltose + Maltotetraose ⇌ D-Glucose + Maltopentaose in the cytosol. Amylomaltase (maltotetraose) (EC 2.4.1.25, 2.4.1.3), encoded by k141_17333_3405_4886. MetaNetX MNXR95801.
- Maltose + Maltopentaose ⇌ D-Glucose + Maltohexaose in the cytosol. Amylomaltase (maltopentaose) (EC 2.4.1.25, 2.4.1.3), encoded by k141_17333_3405_4886. MetaNetX MNXR95802.
- Maltose + Maltohexaose ⇌ D-Glucose + Maltoheptaose in the cytosol. Amylomaltase (maltohexaose) (EC 2.4.1.25, 2.4.1.3), encoded by k141_17333_3405_4886. MetaNetX MNXR95803.
- Glucose-1-phosphate ⇌ beta-D-Glucose 6-phosphate in the cytosol. alpha-D-glucose 1,6-phosphomutase (EC 5.4.2.2, 2.7.5.1), encoded by k141_173562_12113_13705.
- Ribose 1-phosphate ⇌ alpha-D-Ribose 5-phosphate in the cytosol. D-Ribose 1,5-phosphomutase (EC 5.4.2.2, 2.7.5.1), encoded by k141_173562_12113_13705.

Genes: k141_173562_12113_13705, k141_17333_3405_4886